Transport, extracellular in an organism or community that the file does not name
Subsystem of Eramosum.tcds.top3.gramPosN.cim8.manual (NoraBeier/cAAMsGEMs_of_SIHUMIx), a genome-scale metabolic model of an organism or community that the file does not name. It holds 27 reactions and 28 genes.
The model file names no subsystems; reactions are grouped by the subsystem or pathway that their identifiers have in BiGG, VMH, KEGG or MetaCyc, so a group may be only a fragment of its pathway.

- Acetaldehyde [extracellular space] <-> Acetaldehyde [cytosol]. Acetaldehyde reversible transport, spontaneous (no gene).
- N-Acetyl-D-mannosamine [extracellular space] + Phosphoenolpyruvate [cytosol] -> N-Acetyl-D-mannosamine 6-phosphate [cytosol] + Pyruvate [cytosol]. N-acetyl-D-mannosamine transport via PTS, encoded by lcl_CP036346_1_prot_QMW73279_1_147 or (lcl_CP036346_1_prot_QMW74160_1_1066 and lcl_CP036346_1_prot_QMW75182_1_2126).
- L-Alanine [extracellular space] + Sodium [extracellular space] -> L-Alanine [cytosol] + Sodium [cytosol]. Alanine-Sodium symporter, encoded by lcl_CP036346_1_prot_QMW73500_1_374 or lcl_CP036346_1_prot_QMW75945_1_2912.
- Benzoate [extracellular space] <-> Benzoate [cytosol]. Benzoate transport (diffusion), spontaneous (no gene).
- CO2 [extracellular space] <-> CO2 [cytosol]. CO2 transporter via diffusion, spontaneous (no gene).
- Deoxycytidine [extracellular space] + H+ [extracellular space] -> Deoxycytidine [cytosol] + H+ [cytosol]. Deoxycytidine transport in via proton symport, no gene assigned.
- Ethanolamine [extracellular space] <-> Ethanolamine [cytosol]. Ethanolamine transport via diffusion  extracellular, encoded by lcl_CP036346_1_prot_685.
- Fe2+ [extracellular space] -> Fe2+ [cytosol]. Iron  II  transport, encoded by lcl_CP036346_1_prot_QMW73717_1_597 or lcl_CP036346_1_prot_QMW74025_1_924 or lcl_CP036346_1_prot_QMW74446_1_1363 or lcl_CP036346_1_prot_QMW74447_1_1364 or lcl_CP036346_1_prot_QMW74818_1_1757 or lcl_CP036346_1_prot_QMW74837_1_1777 or lcl_CP036346_1_prot_QMW75398_1_2349.
- D-Fructose [extracellular space] + Phosphoenolpyruvate [cytosol] -> D-Fructose 6-phosphate [cytosol] + Pyruvate [cytosol]. Fructose transport via PEP:Pyr PTS (f6p generating), encoded by lcl_CP036346_1_prot_QMW73807_1_693 or lcl_CP036346_1_prot_QMW75210_1_2155 or (lcl_CP036346_1_prot_QMW73983_1_879 and lcl_CP036346_1_prot_QMW73984_1_880) or (lcl_CP036346_1_prot_QMW75211_1_2156 and lcl_CP036346_1_prot_QMW76073_1_881).
- Glycolaldehyde [extracellular space] <-> Glycolaldehyde [cytosol]. Glycoaldehydye reversible transport, no gene assigned.
- Guanine [extracellular space] <-> Guanine [cytosol]. Guanine transport, encoded by lcl_CP036346_1_prot_QMW74451_1_1368.
- Guanine [extracellular space] + H+ [extracellular space] -> Guanine [cytosol] + H+ [cytosol]. Guanine reversible transport via proton symport, encoded by lcl_CP036346_1_prot_QMW74319_1_1232.
- H2O [extracellular space] <-> H2O [cytosol]. H2O transport via diffusion, spontaneous (no gene).
- H+ [extracellular space] + Hypoxanthine [extracellular space] -> H+ [cytosol] + Hypoxanthine [cytosol]. Hypoxanthine reversible transport via proton symport, encoded by lcl_CP036346_1_prot_QMW74319_1_1232.
- H+ [extracellular space] + Potassium [extracellular space] -> H+ [cytosol] + Potassium [cytosol]. Potassium reversible transport  via proton symport, encoded by lcl_CP036346_1_prot_QMW74989_1_1930 or (lcl_CP036346_1_prot_QMW74988_1_1929 and lcl_CP036346_1_prot_QMW74989_1_1930).
- Nicotinate [extracellular space] <-> Nicotinate [cytosol]. Nicotinic acid transport, encoded by lcl_CP036346_1_prot_QMW75527_1_2480.
- H+ [extracellular space] + Sodium [cytosol] -> H+ [cytosol] + Sodium [extracellular space]. Sodium proton antiporter  HNA is 11, encoded by lcl_CP036346_1_prot_QMW73147_1_12.
- Ammonium [extracellular space] <-> Ammonium [cytosol]. Ammonia reversible transport, encoded by lcl_CP036346_1_prot_QMW73503_1_377 or lcl_CP036346_1_prot_QMW74182_1_1089.
- Protoheme [extracellular space] <-> Protoheme [cytosol]. Heme transport, no gene assigned.
- Ornithine [cytosol] + Putrescine [extracellular space] <-> Ornithine [extracellular space] + Putrescine [cytosol]. Putrescine/ornithine antiporter, no gene assigned.
- H+ [extracellular space] + Spermidine [cytosol] -> H+ [cytosol] + Spermidine [extracellular space]. Spermidine transport in via proton antiport, no gene assigned.
- H+ [extracellular space] + Thiamin [extracellular space] -> H+ [cytosol] + Thiamin [cytosol]. Thiamine transport in via proton symport, no gene assigned.
- Thymine [extracellular space] <-> Thymine [cytosol]. Thymine reversible transport via facilated diffusion, encoded by lcl_CP036346_1_prot_QMW74451_1_1368.
- Uracil [extracellular space] <-> Uracil [cytosol]. Uracil transport via facilated diffusion, encoded by lcl_CP036346_1_prot_QMW74451_1_1368.
- Urea [extracellular space] <-> Urea [cytosol]. Urea transport via facilitate diffusion, no gene assigned.
- D-Xylose [extracellular space] <-> D-Xylose [cytosol]. D xylose reversible transport, encoded by lcl_CP036346_1_prot_QMW75213_1_2158.
- L Arabinitol [extracellular space] -> L Arabinitol [cytosol]. L arabinitol transport via passive diffusion, no gene assigned.

Genes: lcl_CP036346_1_prot_QMW73279_1_147, lcl_CP036346_1_prot_QMW74160_1_1066, lcl_CP036346_1_prot_QMW75182_1_2126, lcl_CP036346_1_prot_QMW73500_1_374, lcl_CP036346_1_prot_QMW75945_1_2912, lcl_CP036346_1_prot_685, lcl_CP036346_1_prot_QMW73717_1_597, lcl_CP036346_1_prot_QMW74025_1_924, lcl_CP036346_1_prot_QMW74446_1_1363, lcl_CP036346_1_prot_QMW74447_1_1364, lcl_CP036346_1_prot_QMW74818_1_1757, lcl_CP036346_1_prot_QMW74837_1_1777, lcl_CP036346_1_prot_QMW75398_1_2349, lcl_CP036346_1_prot_QMW73807_1_693, lcl_CP036346_1_prot_QMW75210_1_2155, lcl_CP036346_1_prot_QMW73983_1_879, lcl_CP036346_1_prot_QMW73984_1_880, lcl_CP036346_1_prot_QMW75211_1_2156, lcl_CP036346_1_prot_QMW76073_1_881, lcl_CP036346_1_prot_QMW74451_1_1368, lcl_CP036346_1_prot_QMW74319_1_1232, lcl_CP036346_1_prot_QMW74989_1_1930, lcl_CP036346_1_prot_QMW74988_1_1929, lcl_CP036346_1_prot_QMW75527_1_2480, lcl_CP036346_1_prot_QMW73147_1_12, lcl_CP036346_1_prot_QMW73503_1_377, lcl_CP036346_1_prot_QMW74182_1_1089, lcl_CP036346_1_prot_QMW75213_1_2158